A KEGG organism pathway
Organism: Melissococcus plutonius DAT561 (Prokaryotes > Bacteria > Bacilli > Melissococcus)
The steps and any description are KEGG's general ones. This genome's genes are matched to them by orthology.

## Genes
MPD5_0140: preprotein translocase secY subunit [K03076]
MPD5_0301: preprotein translocase subunit SecE [K03073]
MPD5_0473: preprotein translocase subunit SecG [K03075]
MPD5_1239: preprotein translocase subunit YajC [K03210]
MPD5_0732: inner membrane protein translocase component YidC [K03217]
MPD5_1636: inner membrane protein translocase component YidC [K03217]
MPD5_1025: protein export cytoplasm protein SecA ATPase RNA helicase [K03070; EC 7.4.2.8]
MPD5_0909: signal recognition particle protein [K03106; EC 3.6.5.4]
MPD5_1580: signal recognition particle receptor protein FtsY [K03110]
MPD5_0822: signal peptidase I [K03100; EC 3.4.21.89]
MPD5_0948: signal peptidase I [K03100; EC 3.4.21.89]
MPD5_0788: lipoprotein signal peptidase [K03101; EC 3.4.23.36]

This pathway is Protein export - Melissococcus plutonius DAT561.
KEGG pathway mpx03060
Class: Genetic Information Processing > Folding, sorting and degradation
